Riboflavin metabolism in Gardnerella vaginalis ATCC 14018 = JCM 11026
Subsystem of 585528.11 (emmamglass/bacterialvaginosis_interactions), a genome-scale metabolic model of Gardnerella vaginalis ATCC 14018 = JCM 11026. It holds 4 reactions and 3 genes.
The model file names no subsystems; reactions are grouped by the subsystem or pathway that their identifiers have in BiGG, VMH, KEGG or MetaCyc, so a group may be only a fragment of its pathway.
The model names genes by KEGG entries, such as clt:CM240_0372. These are probably homologs, not this organism's own genes.

- 5-Amino-6--5-phosphoribitylaminouracil + H2O -> 4--1-D-Ribitylamino-5-aminouracil + Phosphate in the cytosol. 5-amino-6-(5-phosphoribitylamino)uracil phosphatase (EC 3.1.3.-, 3.1.3.104), encoded by clt:CM240_0372.
- Riboflavin + ATP <-> ADP + FMN in the cytosol. ATP:riboflavin 5'-phosphotransferase (EC 2.7.1.26), encoded by sbr:SY1_23010 or gvg:HMPREF0421_20346.
- ATP + FMN -> FAD + PPi in the cytosol. ATP:FMN adenylyltransferase (EC 2.7.7.2), encoded by sbr:SY1_23010 or gvg:HMPREF0421_20346.
- FAD + H2O -> FMN + AMP + 2 H+ in the cytosol. FAD nucleotidohydrolase (EC 3.6.1.18, 3.6.1.9), no gene assigned.